S-adenosyl-L-methionine salvage I in an organism or community that the file does not name
Subsystem of ec042 (PaulineGHG/aucomana), a genome-scale metabolic model of an organism or community that the file does not name. It holds 4 reactions and 6 genes.

- S-adenosyl-L-homocysteine + H2O => S-ribosyl-L-homocysteine + adenine in the cytosol. MTA/SAH nucleosidase (5'-methylthioadenosine nucleosidase), encoded by EC042_0159.
- S-ribosyl-L-homocysteine => L-homocysteine + autoinducer 2 in the cytosol. S-ribosylhomocysteinase, encoded by EC042_2884.
- 5-methyltetrahydropteroyl tri-L-glutamate + L-homocysteine => tetrahydropteroyl tri-L-glutamate + L-methionine in the cytosol. 5-methyltetrahydropteroyltriglutamate- homocysteine methyltransferase, encoded by (EC042_4209) or (EC042_0756 and EC042_4381).
- ATP + H2O + L-methionine => phosphate + diphosphate + S-adenosyl-L-methionine in the cytosol. S-adenosylmethionine synthetase, encoded by EC042_3149.